Alternate Carbon Metabolism in Blautia obeum 2789STDY5608838
Subsystem of EMBL GEMs Blautia obeum 2789STDY5608838, a genome-scale metabolic model of Blautia obeum 2789STDY5608838. It holds 94 reactions and 83 genes.
The model file names no subsystems; reactions are grouped by the subsystem or pathway that their identifiers have in BiGG, VMH, KEGG or MetaCyc, so a group may be only a fragment of its pathway.

1. S-Propane-1,2-diol facilitated transport
   (S)-Propane-1,2-diol [extracellular space] <-> (S)-Propane-1,2-diol [cytosol]

2. Lacaldehyde reductase (S-propane-1,2-diol forming), EC 1.1.1.77
   H+ + L-Lactaldehyde + NADH <-> (S)-Propane-1,2-diol + NAD+  (cytosol)
   Genes: WP_025577546.1 or WP_055053297.1 or WP_055053318.1

3. 5-dehydro-D-gluconate reductase, EC 1.1.1.69
   5-Dehydro-D-gluconate + H+ + NADPH <-> D-Gluconate + NADP+  (cytosol)
   Genes: WP_055054331.1

4. N-Acetylneuraminate lyase, EC 4.1.3.3
   N-Acetylneuraminate -> N-Acetyl-D-mannosamine + Pyruvate  (cytosol)
   Genes: WP_025577862.1

5. N-acetyl-D-mannosamine kinase, EC 2.7.1.60
   N-Acetyl-D-mannosamine + ATP -> N-Acetyl-D-mannosamine 6-phosphate + ADP + H+  (cytosol)
   Genes: WP_008705888.1

6. N-acetylmannosamine 6-phosphate epimerase, EC 5.1.3.9
   N-Acetyl-D-mannosamine 6-phosphate <-> N-Acetyl-D-glucosamine 6-phosphate  (cytosol)
   Genes: WP_055053385.1

7. N-acetylglucosamine-6-phosphate deacetylase, EC 3.5.1.25
   N-Acetyl-D-glucosamine 6-phosphate + H2O -> Acetate + D-Glucosamine 6-phosphate  (cytosol)
   Genes: WP_055053332.1

8. Glucosamine-6-phosphate deaminase, EC 3.5.99.6
   D-Glucosamine 6-phosphate + H2O -> D-Fructose 6-phosphate + Ammonium  (cytosol)
   Genes: WP_055053331.1

9. D-fructose 6-phosphate phosphatase
   D-Fructose 6-phosphate + H2O -> D-Fructose + Phosphate  (cytosol)
   Genes: WP_020993369.1

10. Hexokinase (D-fructose:ATP), EC 2.7.1.4
   ATP + D-Fructose -> ADP + D-Fructose 6-phosphate + H+  (cytosol)
   Genes: WP_055053872.1

11. Mannose-6-phosphate isomerase, EC 5.3.1.8
   D-Mannose 6-phosphate <-> D-Fructose 6-phosphate  (cytosol)

12. Methylisocitrate lyase, EC 4.1.3.30
   Methylisocitrate <-> Pyruvate + Succinate  (cytosol)

13. Alcohol dehydrogenase (methanol), EC 1.1.1.244
   Methanol + NAD+ <-> Formaldehyde + H+ + NADH  (cytosol)
   Genes: WP_025577546.1

14. Alcohol dehydrogenase (glycerol), EC 1.1.1.72
   D-Glyceraldehyde + H+ + NADH <-> Glycerol + NAD+  (cytosol)
   Genes: WP_055053296.1

15. Glycerol kinase, EC 2.7.1.30
   ATP + Glycerol -> ADP + Glycerol 3-phosphate + H+  (cytosol)
   Genes: WP_022380692.1

16. Glycerol-3-phosphate dehydrogenase (NADP), EC 1.1.1.94
   Glycerol 3-phosphate + NADP+ <-> Dihydroxyacetone phosphate + H+ + NADPH  (cytosol)
   Genes: WP_055052417.1

17. L-fuculose 1-phosphate aldolase, EC 4.1.2.17
   L-Fuculose 1-phosphate <-> Dihydroxyacetone phosphate + L-Lactaldehyde  (cytosol)
   Genes: WP_008705585.1

18. Rhamnulose-1-phosphate aldolase, EC 4.1.2.19
   L-Rhamnulose 1-phosphate <-> Dihydroxyacetone phosphate + L-Lactaldehyde  (cytosol)
   Genes: WP_055053592.1

19. Tagatose-bisphosphate aldolase, EC 4.1.2.40
   D-Tagatose 1,6-biphosphate <-> Dihydroxyacetone phosphate + Glyceraldehyde 3-phosphate  (cytosol)

20. Glycerol-3-phosphatase, EC 3.1.3.21
   Glycerol 3-phosphate + H2O -> Glycerol + Phosphate  (cytosol)
   Genes: WP_020993369.1

21. Alcohol dehydrogenase (butanol), EC 1.1.1, 1.1.1.-
   NAD+ + Butanol <-> Butanal + H+ + NADH  (cytosol)
   Genes: WP_025577546.1 or WP_055053296.1 or WP_055053770.1

22. L-fucose isomerase, EC 5.3.1.3
   D Arabinose <-> D-Ribulose  (cytosol)
   Genes: WP_008705563.1 or WP_020993914.1

23. L-arabinose isomerase, EC 5.3.1.4
   L-Arabinose <-> L-Ribulose  (cytosol)
   Genes: WP_008708151.1

24. L-ribulokinase (L-ribulose), EC 2.7.1.16
   ATP + L-Ribulose -> ADP + H+ + L-Ribulose 5-phosphate  (cytosol)
   Genes: WP_055053063.1

25. L-ribulose-phosphate 4-epimerase, EC 5.1.3.4
   L-Ribulose 5-phosphate <-> D-Xylulose 5-phosphate  (cytosol)
   Genes: WP_055053591.1

26. 3,5-cyclic-nucleotide phosphodiesterase
   H2O + Cyclic diguanosine monophosphate -> H+ + 5-Phosphoguanylyl(3->5)guanosine  (cytosol)
   Genes: WP_008120506.1 or WP_008703723.1 or WP_008708161.1 or WP_055053089.1 or WP_055054024.1 or WP_055054158.1 or WP_081016950.1

27. L-fucose isomerase, EC 5.3.1.3
   L-Fucose <-> L-fuculose  (cytosol)
   Genes: WP_008705563.1

28. L-fuculokinase, EC 2.7.1.51
   ATP + L-fuculose -> ADP + L-Fuculose 1-phosphate + H+  (cytosol)

29. Beta-fructofuranosidase, EC 3.2.1.26
   H2O + Sucrose 6-phosphate -> D-Fructose + D-Glucose 6-phosphate  (cytosol)
   Genes: WP_008705242.1 or WP_022381052.1 or WP_025580987.1 or WP_055054299.1

30. Fructoselysine phosphate deglycase
   Fructoselysine Phosphate + H2O <-> D-Glucose 6-phosphate + L-Lysine  (cytosol)
   Genes: WP_019163030.1

31. Phosphoglucomutase, EC 5.4.2.5
   D-Glucose 1-phosphate <-> D-Glucose 6-phosphate  (cytosol)
   Genes: WP_008704048.1 or WP_055052699.1 or WP_055054261.1

32. Alpha,alpha-trehalose-phosphate synthase (UDP-forming), EC 2.4.1.15
   D-Glucose 6-phosphate + UDPglucose -> H+ + Alpha,alpha'-Trehalose 6-phosphate + UDP  (cytosol)

33. Trehalose-6-phosphate hydrolase, EC 3.2.1.93
   H2O + Alpha,alpha'-Trehalose 6-phosphate -> D-Glucose 6-phosphate + D-Glucose  (cytosol)
   Genes: WP_008705739.1 or WP_055052645.1

34. Fructose-1-phosphate kinase, EC 2.7.1.56
   ATP + D-Fructose 1-phosphate -> ADP + D-Fructose 1,6-bisphosphate + H+  (cytosol)
   Genes: WP_055053617.1

35. Fructoselysine Kinase
   ATP + Fructoselysine -> ADP + Fructoselysine Phosphate + H+  (cytosol)
   Genes: WP_016222131.1

36. A-galactosidase (melibiose), EC 3.2.1.22
   H2O + Melibiose -> D-Galactose + D-Glucose  (cytosol)
   Genes: WP_055052665.1 or WP_055053363.1

37. Galactokinase, EC 2.7.1.6
   ATP + D-Galactose <-> ADP + Alpha-D-Galactose 1-phosphate + H+  (cytosol)
   Genes: WP_055053933.1

38. UDPglucose--hexose-1-phosphate uridylyltransferase, EC 2.7.7.12
   Alpha-D-Galactose 1-phosphate + UDPglucose <-> D-Glucose 1-phosphate + UDPgalactose  (cytosol)

39. Maltodextrin phosphorylase (maltopentaose), EC 2.4.1.1
   Maltopentaose + Phosphate <-> D-Glucose 1-phosphate + Maltotetraose  (cytosol)
   Genes: WP_008707059.1

40. Maltodextrin phosphorylase (maltohexaose), EC 2.4.1.1
   Maltohexaose + Phosphate <-> D-Glucose 1-phosphate + Maltopentaose  (cytosol)
   Genes: WP_008707059.1

41. Maltodextrin phosphorylase (maltoheptaose), EC 2.4.1.1
   Maltoheptaose + Phosphate <-> D-Glucose 1-phosphate + Maltohexaose  (cytosol)
   Genes: WP_008707059.1

42. Amylomaltase (maltohexaose), EC 2.4.1.25
   Maltose + Maltohexaose -> D-Glucose + Maltoheptaose  (cytosol)
   Genes: WP_055052642.1

43. Maltodextrin glucosidase (maltoheptaose), EC 3.2.1.20
   H2O + Maltoheptaose -> D-Glucose + Maltohexaose  (cytosol)
   Genes: WP_008705739.1 or WP_055052791.1 or WP_055053363.1 or WP_081017127.1

44. Maltodextrin glucosidase (maltohexaose), EC 3.2.1.20
   H2O + Maltohexaose -> D-Glucose + Maltopentaose  (cytosol)
   Genes: WP_008705739.1 or WP_055052791.1 or WP_055053363.1 or WP_081017127.1

45. Amylomaltase (maltopentaose), EC 2.4.1.25
   Maltose + Maltopentaose -> D-Glucose + Maltohexaose  (cytosol)
   Genes: WP_055052642.1

46. Maltodextrin glucosidase (maltopentaose), EC 3.2.1.74
   H2O + Maltopentaose -> D-Glucose + Maltotetraose  (cytosol)
   Genes: WP_008705739.1 or WP_055052791.1 or WP_055053363.1 or WP_081017127.1

47. Amylomaltase (maltotetraose), EC 2.4.1.25
   Maltose + Maltotetraose -> D-Glucose + Maltopentaose  (cytosol)
   Genes: WP_055052642.1

48. Maltodextrin glucosidase (maltotetraose)
   H2O + Maltotetraose -> D-Glucose + Maltotriose  (cytosol)
   Genes: WP_008705739.1 or WP_055052791.1 or WP_055053363.1 or WP_081017127.1

49. Amylomaltase (maltotriose), EC 2.4.1.25
   Maltose + Maltotriose -> D-Glucose + Maltotetraose  (cytosol)
   Genes: WP_055052642.1

50. Maltodextrin glucosidase (maltotriose), EC 3.2.1.20
   H2O + Maltotriose -> D-Glucose + Maltose  (cytosol)
   Genes: WP_008705739.1 or WP_055052791.1 or WP_055053363.1 or WP_081017127.1

51. Maltose trehalose isomerase, EC 5.4.99.16
   Trehalose <-> Maltose  (cytosol)
   Genes: WP_055052607.1

52. UDPglucose 4-epimerase, EC 5.1.3.2
   UDPglucose <-> UDPgalactose  (cytosol)
   Genes: WP_022380560.1

53. Galactitol-1-phosphate dehydrogenase, EC 1.1.1.251, 1.1.1.
   Galactitol 1-phosphate + NAD+ <-> H+ + NADH + D-Tagatose 6-phosphate  (cytosol)

54. Phosphofructokinase, EC 2.7.1.56
   ATP + D-Tagatose 6-phosphate -> ADP + H+ + D-Tagatose 1,6-biphosphate  (cytosol)
   Genes: WP_020993323.1

55. Glucuronate isomerase (D-glucuronate), EC 5.3.1.12
   D-Glucuronate <-> D-Fructuronate  (cytosol)

56. Mannonate oxidoreductase, EC 1.1.1.57
   D-Mannonate + NAD+ <-> D-Fructuronate + H+ + NADH  (cytosol)
   Genes: WP_055053776.1

57. Hydroxypyruvate isomerase, EC 5.3.1.22
   Hydroxypyruvate <-> 2-Hydroxy-3-oxopropanoate  (cytosol)
   Genes: WP_055054142.1

58. Tartronate semialdehyde reductase, EC 1.1.1.60
   2-Hydroxy-3-oxopropanoate + H+ + NADH <-> (R)-Glycerate + NAD+  (cytosol)

59. Hydroxypyruvate reductase (NADH), EC 1.1.1.81
   H+ + Hydroxypyruvate + NADH -> (R)-Glycerate + NAD+  (cytosol)
   Genes: WP_025577864.1 or WP_055053439.1

60. Ketoinositol reductase
   Myo-Inositol + NADP+ <-> H+ + NADPH + 2-Inosose  (cytosol)
   Genes: WP_055052575.1

61. B-galactosidase, EC 3.2.1.23
   H2O + Lactose -> D-Galactose + D-Glucose  (cytosol)
   Genes: WP_055052668.1 or WP_055053520.1 or WP_055053806.1

62. B-galactosidase, EC 3.2.1.23
   H2O + Lactose -> D-Galactose + D-Glucose  (periplasm)
   Genes: WP_055053520.1

63. Methylmalonyl-CoA decarboxylase, EC 4.1.1.9
   H+ + (S)-Methylmalonyl-CoA -> CO2 + Propanoyl-CoA  (cytosol)

64. 2-methylcitrate synthase, EC 2.3.3.5
   H2O + Oxaloacetate + Propanoyl-CoA -> 2-Methylcitrate + CoA + H+  (cytosol)
   Genes: WP_022381230.1 or WP_055053947.1

65. 2-methylcitrate dehydratase, EC 4.2.1.79
   2-Methylcitrate -> Cis-2-Methylaconitate + H2O  (cytosol)

66. 2-methylisocitrate dehydratase, EC 4.2.1.99
   Cis-2-Methylaconitate + H2O <-> Methylisocitrate  (cytosol)
   Genes: WP_081017091.1

67. Pyruvate synthase
   2-Oxobutanoate + CoA + Ferredoxin (oxidized form 4:2) <-> CO2 + H+ + Propanoyl-CoA + Ferredoxin (reduced form 4:2)  (cytosol)

68. Phosphate acetyltransferase, EC 2.3.1.8
   Phosphate + Propanoyl-CoA -> CoA + Propanoyl phosphate  (cytosol)
   Genes: WP_019161337.1

69. Propionate kinase, EC 2.7.2.15
   ADP + Propanoyl phosphate <-> ATP + Propionate (n-C3:0)  (cytosol)
   Genes: WP_008704712.1

70. Acetate-CoA ligase (ADP-forming), EC 6.2.1.13
   ATP + CoA + Propionate (n-C3:0) -> ADP + Phosphate + Propanoyl-CoA  (cytosol)

71. D-mannonate hydrolyase, EC 4.2.1.8
   D-Mannonate -> 2-Dehydro-3-deoxy-D-gluconate + H2O  (cytosol)

72. 2-dehydro-3-deoxygluconokinase, EC 2.7.1.45
   2-Dehydro-3-deoxy-D-gluconate + ATP -> 2-Dehydro-3-deoxy-D-gluconate 6-phosphate + ADP + H+  (cytosol)
   Genes: WP_055052625.1

73. 2-Oxobutanoate formate lyase, EC 2.3.1.54
   2-Oxobutanoate + CoA -> Formate + Propanoyl-CoA  (cytosol)
   Genes: (WP_008703250.1 and WP_055052757.1) or (WP_008705586.1 and WP_055053733.1)

74. Phenylacetate-CoA ligase, EC 6.2.1.30
   ATP + CoA + Phenylacetic acid -> AMP + Phenylacetyl-CoA + Diphosphate  (cytosol)
   Genes: WP_029676990.1

75. Phosphoglycolate phosphatase, EC 3.1.3.18
   2-Phosphoglycolate + H2O -> Glycolate + Phosphate  (cytosol)
   Genes: WP_008705515.1 or WP_022380896.1 or WP_055053762.1

76. Phosphomannomutase, EC 5.4.2.8
   D-Mannose 1-phosphate <-> D-Mannose 6-phosphate  (cytosol)
   Genes: WP_055053573.1

77. Mannose 6-phosphate phosphatase
   H2O + D-Mannose 6-phosphate -> D-Mannose + Phosphate  (cytosol)
   Genes: WP_020993369.1 or WP_055054248.1

78. Hexokinase (D-mannose:ATP), EC 2.7.1.7
   ATP + D-Mannose -> ADP + H+ + D-Mannose 6-phosphate  (cytosol)

79. Phosphopentomutase, EC 5.4.2, 5.4.2.2, 5.4.2.7
   Alpha-D-Ribose 1-phosphate <-> Alpha-D-Ribose 5-phosphate  (cytosol)
   Genes: WP_055054267.1

80. Ribose 5-phosphate phosphatase
   H2O + Alpha-D-Ribose 5-phosphate -> Phosphate + D-Ribose  (cytosol)
   Genes: WP_020993369.1

81. Ribokinase, EC 2.7.1.15
   ATP + D-Ribose -> ADP + H+ + Alpha-D-Ribose 5-phosphate  (cytosol)

82. Phosphopentomutase 2 (deoxyribose), EC 5.4.2.7
   2-Deoxy-D-ribose 1-phosphate <-> 2-Deoxy-D-ribose 5-phosphate  (cytosol)
   Genes: WP_055054267.1

83. Deoxyribose-phosphate aldolase, EC 4.1.2.4
   2-Deoxy-D-ribose 5-phosphate -> Acetaldehyde + Glyceraldehyde 3-phosphate  (cytosol)

84. Aldehyde dehydrogenase (acetaldehyde, NAD), EC 1.2.1.5
   Acetaldehyde + H2O + NAD+ -> Acetate + 2 H+ + NADH  (cytosol)
   Genes: WP_055053297.1

85. L-rhamnose isomerase, EC 5.3.1.14
   L-Rhamnose <-> L-Rhamnulose  (cytosol)

86. Rhamnulokinase, EC 2.7.1.5
   ATP + L-Rhamnulose -> ADP + H+ + L-Rhamnulose 1-phosphate  (cytosol)
   Genes: WP_055053741.1

87. Sucrose hydrolyzing enzyme, EC 3.2.1.48
   H2O + Sucrose -> D-Fructose + D-Glucose  (cytosol)
   Genes: WP_008705739.1 or WP_022381052.1 or WP_055054299.1 or WP_081017104.1

88. L(+)-tartrate dehydratase, EC 4.2.1.32
   L-tartrate -> H2O + Oxaloacetate  (cytosol)
   Genes: WP_055052527.1 and WP_055052528.1

89. Taurine dioxygenase, EC 1.14.11.17
   2-Oxoglutarate + O2 + Taurine -> Aminoacetaldehyde + CO2 + H+ + Sulfite + Succinate  (cytosol)

90. Uridine hydrolase, EC 3.2.2.3
   H2O + Uridine -> D-Ribose + Uracil  (cytosol)
   Genes: WP_055054332.1

91. Xylose isomerase, EC 5.3.1.5
   D-Xylose <-> D-Xylulose  (cytosol)

92. Xylulokinase, EC 2.7.1.17
   ATP + D-Xylulose -> ADP + H+ + D-Xylulose 5-phosphate  (cytosol)
   Genes: WP_055053066.1 or WP_055053781.1

93. L-xylulokinase, EC 2.7.1.53
   ATP + L-Xylulose -> ADP + H+ + L-Xylulose 5-phosphate  (cytosol)

94. L-xylulose 5-phosphate 3-epimerase, EC 5.1.3.22
   L-Xylulose 5-phosphate -> L-Ribulose 5-phosphate  (cytosol)
   Genes: WP_055053591.1